AGORA2 Escherichia coli KTE108: Transport, periplasmatic (part 4 of 6)
Organism: Escherichia coli KTE108
1145 reactions.

571. glycerol-3-phosphate transport in via proton symport irreversible, periplasmatic (GLYC3Ptipp)
   Glycerol 3-phosphate [periplasm] + proton [periplasm] → Glycerol 3-phosphate [cytosol] + proton [cytosol]

572. Gly-Cys diffusion extracellular to periplasm (GLYCYStex)
   Gly-Cys [extracellular space] ⇌ Gly-Cys [periplasm]

573. Gly-Cys ABC transporter, periplasmatic (GLYCYSabcpp)
   ATP [cytosol] + Gly-Cys [periplasm] + Water [cytosol] → ADP [cytosol] + Gly-Cys [cytosol] + proton [cytosol] + hydrogenphosphate [cytosol]

574. Glycerol diffusion extracellular to periplasm (GLYCtex)
   Glycerol [extracellular space] ⇌ Glycerol [periplasm]

575. Glycerol Transport via Channel, periplasmatic (GLYCtpp)
   Glycerol [cytosol] ⇌ Glycerol [periplasm]

576. Glycyl-L-glutamine diffusion extracellular to periplasm (GLYGLNtex)
   Glycyl-L-glutamine [extracellular space] ⇌ Glycyl-L-glutamine [periplasm]

577. Glycyl-L-glutamine transport via ABC system, periplasmatic (GLYGLNabcpp)
   ATP [cytosol] + Glycyl-L-glutamine [periplasm] + Water [cytosol] → ADP [cytosol] + Glycyl-L-glutamine [cytosol] + proton [cytosol] + hydrogenphosphate [cytosol]

578. Glycyl-L-glutamate diffusion extracellular to periplasm (GLYGLUtex)
   Glycyl-L-glutamate [extracellular space] ⇌ Glycyl-L-glutamate [periplasm]

579. Glycyl-L-glutamate transport via ABC system, periplasmatic (GLYGLUabcpp)
   ATP [cytosol] + Glycyl-L-glutamate [periplasm] + Water [cytosol] → ADP [cytosol] + Glycyl-L-glutamate [cytosol] + proton [cytosol] + hydrogenphosphate [cytosol]

580. Glycylleucine diffusion extracellular to periplasm (GLYLEUtex)
   Glycylleucine [extracellular space] ⇌ Glycylleucine [periplasm]

581. Transport of Glycylleucine by the Apical Pept1 Amino Acid Transporters, periplasmatic (GLYLEUPEPT1tcpp)
   Glycylleucine [periplasm] + proton [periplasm] → Glycylleucine [cytosol] + proton [cytosol]

582. Glycyl-L-methionine diffusion extracellular to periplasm (GLYMETtex)
   Glycyl-L-methionine [extracellular space] ⇌ Glycyl-L-methionine [periplasm]

583. Glycyl-L-methionine transport via ABC system, periplasmatic (GLYMETabcpp)
   ATP [cytosol] + Glycyl-L-methionine [periplasm] + Water [cytosol] → ADP [cytosol] + Glycyl-L-methionine [cytosol] + proton [cytosol] + hydrogenphosphate [cytosol]

584. Glycylphenylalanine diffusion extracellular to periplasm (GLYPHEtex)
   Glycylphenylalanine [extracellular space] ⇌ Glycylphenylalanine [periplasm]

585. Glycyl-L-phenylalanine transport via ABC system, periplasmatic (GLYPHEabcpp)
   ATP [cytosol] + Glycylphenylalanine [periplasm] + Water [cytosol] → ADP [cytosol] + Glycylphenylalanine [cytosol] + proton [cytosol] + hydrogenphosphate [cytosol]

586. Glycylproline diffusion extracellular to periplasm (GLYPROtex)
   Glycylproline [extracellular space] ⇌ Glycylproline [periplasm]

587. Glycyl-L-proline transport via ABC system, periplasmatic (GLYPROabcpp)
   ATP [cytosol] + Glycylproline [periplasm] + Water [cytosol] → ADP [cytosol] + Glycylproline [cytosol] + proton [cytosol] + hydrogenphosphate [cytosol]

588. Glycyl-L-tyrosine diffusion extracellular to periplasm (GLYTYRtex)
   Glycyl-L-tyrosine [extracellular space] ⇌ Glycyl-L-tyrosine [periplasm]

589. Glycyl-L-tyrosine transport via ABC system, periplasmatic (GLYTYRabcpp)
   ATP [cytosol] + Glycyl-L-tyrosine [periplasm] + Water [cytosol] → ADP [cytosol] + Glycyl-L-tyrosine [cytosol] + proton [cytosol] + hydrogenphosphate [cytosol]

590. Glycine diffusion extracellular to periplasm (GLYtex)
   Glycine [extracellular space] ⇌ Glycine [periplasm]

591. Glycine Reversible Transport via Proton Symport, periplasmatic (GLYt2rpp)
   Glycine [periplasm] + proton [periplasm] ⇌ Glycine [cytosol] + proton [cytosol]

592. Gemfibrozil 1-O-Beta-Glucuronide diffusion extracellular to periplasm (GMFL_GLCtex)
   Gemfibrozil 1-O-Beta-Glucuronide [extracellular space] ⇌ Gemfibrozil 1-O-Beta-Glucuronide [periplasm]

593. Glucuronate transport in via proton symport Gemfibrozil 1-O-Beta-Glucuronide, periplasmatic (GMFL_GLCt2pp)
   Gemfibrozil 1-O-Beta-Glucuronide [periplasm] + proton [periplasm] → Gemfibrozil 1-O-Beta-Glucuronide [cytosol] + proton [cytosol]

594. M3 Glucuronide diffusion extracellular to periplasm (GMFL_MIII_GLCtex)
   M3 Glucuronide [extracellular space] ⇌ M3 Glucuronide [periplasm]

595. Glucuronate transport in via proton symport M3 Glucuronide, periplasmatic (GMFL_MIII_GLCt2pp)
   M3 Glucuronide [periplasm] + proton [periplasm] → M3 Glucuronide [cytosol] + proton [cytosol]

596. beta-glucuronidase reaction product export Gemfibrozil M3 (Benzoic Acid Metabolite), periplasmatic (GMFL_MIIItepp)
   Gemfibrozil M3 (Benzoic Acid Metabolite) [cytosol] → Gemfibrozil M3 (Benzoic Acid Metabolite) [periplasm]

597. Gemfibrozil M3 (Benzoic Acid Metabolite) diffusion extracellular to periplasm (GMFL_MIIItex)
   Gemfibrozil M3 (Benzoic Acid Metabolite) [extracellular space] ⇌ Gemfibrozil M3 (Benzoic Acid Metabolite) [periplasm]

598. M2 Glucuronide diffusion extracellular to periplasm (GMFL_MII_GLCtex)
   M2 Glucuronide [extracellular space] ⇌ M2 Glucuronide [periplasm]

599. Glucuronate transport in via proton symport M2 Glucuronide, periplasmatic (GMFL_MII_GLCt2pp)
   M2 Glucuronide [periplasm] + proton [periplasm] → M2 Glucuronide [cytosol] + proton [cytosol]

600. beta-glucuronidase reaction product export Gemfibrozil M2 (Benzyl Alcohol Metabolite), periplasmatic (GMFL_MIItepp)
   Gemfibrozil M2 (Benzyl Alcohol Metabolite) [cytosol] → Gemfibrozil M2 (Benzyl Alcohol Metabolite) [periplasm]

601. Gemfibrozil M2 (Benzyl Alcohol Metabolite) diffusion extracellular to periplasm (GMFL_MIItex)
   Gemfibrozil M2 (Benzyl Alcohol Metabolite) [extracellular space] ⇌ Gemfibrozil M2 (Benzyl Alcohol Metabolite) [periplasm]

602. M1 Glucuronide diffusion extracellular to periplasm (GMFL_MI_GLCtex)
   M1 Glucuronide [extracellular space] ⇌ M1 Glucuronide [periplasm]

603. Glucuronate transport in via proton symport M1 Glucuronide, periplasmatic (GMFL_MI_GLCt2pp)
   M1 Glucuronide [periplasm] + proton [periplasm] → M1 Glucuronide [cytosol] + proton [cytosol]

604. beta-glucuronidase reaction product export Gemfibrozil M1 (4-Ring Hydroxylated Metabolite), periplasmatic (GMFL_MItepp)
   Gemfibrozil M1 (4-Ring Hydroxylated Metabolite) [cytosol] → Gemfibrozil M1 (4-Ring Hydroxylated Metabolite) [periplasm]

605. Gemfibrozil M1 (4-Ring Hydroxylated Metabolite) diffusion extracellular to periplasm (GMFL_MItex)
   Gemfibrozil M1 (4-Ring Hydroxylated Metabolite) [extracellular space] ⇌ Gemfibrozil M1 (4-Ring Hydroxylated Metabolite) [periplasm]

606. beta-glucuronidase reaction product export Gemfibrozil, periplasmatic (GMFLtepp)
   Gemfibrozil [cytosol] → Gemfibrozil [periplasm]

607. Gemfibrozil diffusion extracellular to periplasm (GMFLtex)
   Gemfibrozil [extracellular space] ⇌ Gemfibrozil [periplasm]

608. Guanosine diffusion extracellular to periplasm (GSNtex)
   Guanosine [extracellular space] ⇌ Guanosine [periplasm]

609. Guanosine Transport in via Proton Symport Reversible, periplasmatic (GSNt2rpp)
   Guanosine [periplasm] + proton [periplasm] ⇌ Guanosine [cytosol] + proton [cytosol]

610. glucuronide-thiomethyl-acetaminophen conjugate diffusion extracellular to periplasm (GTACMPtex)
   glucuronide-thiomethyl-acetaminophen conjugate [extracellular space] ⇌ glucuronide-thiomethyl-acetaminophen conjugate [periplasm]

611. Glucuronate transport in via proton symport glucuronide-thiomethyl-acetaminophen conjugate, periplasmatic (GTACMPt2pp)
   glucuronide-thiomethyl-acetaminophen conjugate [periplasm] + proton [periplasm] → glucuronide-thiomethyl-acetaminophen conjugate [cytosol] + proton [cytosol]

612. Water diffusion extracellular to periplasm (H2Otex)
   Water [extracellular space] ⇌ Water [periplasm]

613. H2O Transport via Diffusion, periplasmatic (H2Otpp)
   Water [periplasm] ⇌ Water [cytosol]

614. hydrogen transport, periplasmatic (H2tdpp)
   Hydrogen [cytosol] ⇌ Hydrogen [periplasm]

615. Hydrogen diffusion extracellular to periplasm (H2tex)
   Hydrogen [extracellular space] ⇌ Hydrogen [periplasm]

616. Hexadecanoate (n-C16:0) diffusion extracellular to periplasm (HDCAtex)
   Hexadecanoate (n-C16:0) [extracellular space] ⇌ Hexadecanoate (n-C16:0) [periplasm]

617. Hexadecanoate transport via proton symport, periplasmatic (HDCAt2pp)
   proton [periplasm] + Hexadecanoate (n-C16:0) [periplasm] → proton [cytosol] + Hexadecanoate (n-C16:0) [cytosol]

618. hexanesulfonate diffusion extracellular to periplasm (HEXStex)
   hexanesulfonate [extracellular space] ⇌ hexanesulfonate [periplasm]

619. hexanesulfonate transport via ABC system, periplasmatic (HEXSabcpp)
   ATP [cytosol] + Water [cytosol] + hexanesulfonate [periplasm] → ADP [cytosol] + proton [cytosol] + hexanesulfonate [cytosol] + hydrogenphosphate [cytosol]

620. Mercury (Hg+2) ABC transporter, periplasmatic (HG2abcpp)
   ATP [cytosol] + Water [cytosol] + Hg2+ [cytosol] → ADP [cytosol] + proton [cytosol] + Hg2+ [periplasm] + hydrogenphosphate [cytosol]

621. Hg2+ diffusion extracellular to periplasm (HG2tex)
   Hg2+ [extracellular space] ⇌ Hg2+ [periplasm]

622. L-histidine diffusion extracellular to periplasm (HIS_Ltex)
   L-histidine [extracellular space] ⇌ L-histidine [periplasm]

623. Transport of L-Histidine by Y+ Transporter, periplasmatic (HISCAT1pp)
   L-histidine [cytosol] ⇌ L-histidine [periplasm]

624. L-histidine transport via ABC system, periplasmatic (HISabcpp), EC 3.6.3.21
   ATP [cytosol] + Water [cytosol] + L-histidine [periplasm] → ADP [cytosol] + proton [cytosol] + L-histidine [cytosol] + hydrogenphosphate [cytosol]

625. L histidine transport in via proton symport, periplasmatic (HISt2pp)
   proton [periplasm] + L-histidine [periplasm] → proton [cytosol] + L-histidine [cytosol]

626. Hesperetin 3,7-Diglucuronide diffusion extracellular to periplasm (HST_37_DIGLCtex)
   Hesperetin 3,7-Diglucuronide [extracellular space] ⇌ Hesperetin 3,7-Diglucuronide [periplasm]

627. Glucuronate transport in via proton symport Hesperetin 3 7-Diglucuronide, periplasmatic (HST_37_DIGLCt2pp)
   proton [periplasm] + Hesperetin 3,7-Diglucuronide [periplasm] → proton [cytosol] + Hesperetin 3,7-Diglucuronide [cytosol]

628. Hesperetin 3-O-Glucuronide 7-Sulfate diffusion extracellular to periplasm (HST_3GLC_7Stex)
   Hesperetin 3-O-Glucuronide 7-Sulfate [extracellular space] ⇌ Hesperetin 3-O-Glucuronide 7-Sulfate [periplasm]

629. Glucuronate transport in via proton symport Hesperetin 3-O-Glucuronide 7-Sulfate, periplasmatic (HST_3GLC_7St2pp)
   proton [periplasm] + Hesperetin 3-O-Glucuronide 7-Sulfate [periplasm] → proton [cytosol] + Hesperetin 3-O-Glucuronide 7-Sulfate [cytosol]

630. Hesperetin 3-O-Glucuronide (Aglycone Of Hesperidin) diffusion extracellular to periplasm (HST_3_GLCtex)
   Hesperetin 3-O-Glucuronide (Aglycone Of Hesperidin) [extracellular space] ⇌ Hesperetin 3-O-Glucuronide (Aglycone Of Hesperidin) [periplasm]

631. Glucuronate transport in via proton symport Hesperetin 3-O-Glucuronide (Aglycone Of Hesperidin), periplasmatic (HST_3_GLCt2pp)
   proton [periplasm] + Hesperetin 3-O-Glucuronide (Aglycone Of Hesperidin) [periplasm] → proton [cytosol] + Hesperetin 3-O-Glucuronide (Aglycone Of Hesperidin) [cytosol]

632. beta-glucuronidase reaction product export Hesperetin 3-O-Glucuronide (Aglycone Of Hesperidin), periplasmatic (HST_3_GLCtepp)
   Hesperetin 3-O-Glucuronide (Aglycone Of Hesperidin) [cytosol] → Hesperetin 3-O-Glucuronide (Aglycone Of Hesperidin) [periplasm]

633. beta-glucuronidase reaction product export Hesperetin 3-O-Sulfate, periplasmatic (HST_3_Stepp)
   Hesperetin 3-O-Sulfate [cytosol] → Hesperetin 3-O-Sulfate [periplasm]

634. Hesperetin 3-O-Sulfate diffusion extracellular to periplasm (HST_3_Stex)
   Hesperetin 3-O-Sulfate [extracellular space] ⇌ Hesperetin 3-O-Sulfate [periplasm]

635. Hesperetin 7-O-Glucuronide 3-Sulfate diffusion extracellular to periplasm (HST_7GLC_3Stex)
   Hesperetin 7-O-Glucuronide 3-Sulfate [extracellular space] ⇌ Hesperetin 7-O-Glucuronide 3-Sulfate [periplasm]

636. Glucuronate transport in via proton symport Hesperetin 7-O-Glucuronide 3-Sulfate, periplasmatic (HST_7GLC_3St2pp)
   proton [periplasm] + Hesperetin 7-O-Glucuronide 3-Sulfate [periplasm] → proton [cytosol] + Hesperetin 7-O-Glucuronide 3-Sulfate [cytosol]

637. Hesperetin 7-O-Glucuronide (Aglycone Of Hesperidin) diffusion extracellular to periplasm (HST_7_GLCtex)
   Hesperetin 7-O-Glucuronide (Aglycone Of Hesperidin) [extracellular space] ⇌ Hesperetin 7-O-Glucuronide (Aglycone Of Hesperidin) [periplasm]

638. Glucuronate transport in via proton symport Hesperetin 7-O-Glucuronide (Aglycone Of Hesperidin), periplasmatic (HST_7_GLCt2pp)
   proton [periplasm] + Hesperetin 7-O-Glucuronide (Aglycone Of Hesperidin) [periplasm] → proton [cytosol] + Hesperetin 7-O-Glucuronide (Aglycone Of Hesperidin) [cytosol]

639. beta-glucuronidase reaction product export Hesperetin 7-O-Glucuronide (Aglycone Of Hesperidin), periplasmatic (HST_7_GLCtepp)
   Hesperetin 7-O-Glucuronide (Aglycone Of Hesperidin) [cytosol] → Hesperetin 7-O-Glucuronide (Aglycone Of Hesperidin) [periplasm]

640. beta-glucuronidase reaction product export Hesperetin 7-O-Sulfate, periplasmatic (HST_7_Stepp)
   Hesperetin 7-O-Sulfate [cytosol] → Hesperetin 7-O-Sulfate [periplasm]

641. Hesperetin 7-O-Sulfate diffusion extracellular to periplasm (HST_7_Stex)
   Hesperetin 7-O-Sulfate [extracellular space] ⇌ Hesperetin 7-O-Sulfate [periplasm]

642. beta-glucuronidase reaction product export Hesperetin, periplasmatic (HSTtepp)
   Hesperetin [cytosol] → Hesperetin [periplasm]

643. Hesperetin diffusion extracellular to periplasm (HSTtex)
   Hesperetin [extracellular space] ⇌ Hesperetin [periplasm]

644. Hypoxanthine diffusion extracellular to periplasm (HXANtex)
   Hypoxanthine [extracellular space] ⇌ Hypoxanthine [periplasm]

645. Hypoxanthine transport irreversible, periplasmatic (HYXNtipp)
   Hypoxanthine [periplasm] → Hypoxanthine [cytosol]

646. proton diffusion extracellular to periplasm (Htex)
   proton [extracellular space] ⇌ proton [periplasm]

647. ibuprofen acyl glucuronide diffusion extracellular to periplasm (IBUPGLUCtex)
   ibuprofen acyl glucuronide [extracellular space] ⇌ ibuprofen acyl glucuronide [periplasm]

648. Glucuronate transport in via proton symport ibuprofen acyl glucuronide, periplasmatic (IBUPGLUCt2pp)
   proton [periplasm] + ibuprofen acyl glucuronide [periplasm] → proton [cytosol] + ibuprofen acyl glucuronide [cytosol]

649. beta-glucuronidase reaction product export ibuprofen-S, periplasmatic (IBUP_Stepp)
   ibuprofen-S [cytosol] → ibuprofen-S [periplasm]

650. ibuprofen-S diffusion extracellular to periplasm (IBUP_Stex)
   ibuprofen-S [extracellular space] ⇌ ibuprofen-S [periplasm]

651. L-Idonate diffusion extracellular to periplasm (IDON_Ltex)
   L-Idonate [extracellular space] ⇌ L-Idonate [periplasm]

652. L-idonate transport via proton symport, reversible, periplasmatic (IDONt2rpp), EC 3.6.3
   proton [periplasm] + L-Idonate [periplasm] ⇌ proton [cytosol] + L-Idonate [cytosol]

653. L-isoleucine diffusion extracellular to periplasm (ILE_Ltex)
   L-isoleucine [extracellular space] ⇌ L-isoleucine [periplasm]

654. L-isoleucine transport via ABC system, periplasmatic (ILEabcpp)
   ATP [cytosol] + Water [cytosol] + L-isoleucine [periplasm] → ADP [cytosol] + proton [cytosol] + L-isoleucine [cytosol] + hydrogenphosphate [cytosol]

655. L-isoleucine reversible transport via proton symport, periplasmatic (ILEt2rpp)
   proton [periplasm] + L-isoleucine [periplasm] ⇌ proton [cytosol] + L-isoleucine [cytosol]

656. Indomethacin Glucuronide diffusion extracellular to periplasm (IMN_GLCtex)
   Indomethacin Glucuronide [extracellular space] ⇌ Indomethacin Glucuronide [periplasm]

657. Glucuronate transport in via proton symport Indomethacin Glucuronide, periplasmatic (IMN_GLCt2pp)
   proton [periplasm] + Indomethacin Glucuronide [periplasm] → proton [cytosol] + Indomethacin Glucuronide [cytosol]

658. beta-glucuronidase reaction product export Indomethacin, periplasmatic (IMNtepp)
   Indomethacin [cytosol] → Indomethacin [periplasm]

659. Indomethacin diffusion extracellular to periplasm (IMNtex)
   Indomethacin [extracellular space] ⇌ Indomethacin [periplasm]

660. indole-3-acetate diffusion extracellular to periplasm (IND3ACtex)
   indole-3-acetate [extracellular space] ⇌ indole-3-acetate [periplasm]

661. Indole-3-acetate transport in via proton symport reversible, periplasmatic (IND3ACt2rpp)
   proton [periplasm] + indole-3-acetate [periplasm] ⇌ proton [cytosol] + indole-3-acetate [cytosol]

662. Indole diffusion extracellular to periplasm (INDOLEtex)
   Indole [extracellular space] ⇌ Indole [periplasm]

663. Indole transport via proton symport, reversible, periplasmatic (INDOLEt2rpp)
   proton [periplasm] + Indole [periplasm] ⇌ proton [cytosol] + Indole [cytosol]

664. Inosine diffusion extracellular to periplasm (INStex)
   Inosine [extracellular space] ⇌ Inosine [periplasm]

665. Inosine Transport in via Proton Symport, Reversible, periplasmatic (INSt2pp)
   proton [periplasm] + Inosine [periplasm] ⇌ proton [cytosol] + Inosine [cytosol]

666. Indanyl Glucuronide M1 diffusion extracellular to periplasm (INV_M1tex)
   Indanyl Glucuronide M1 [extracellular space] ⇌ Indanyl Glucuronide M1 [periplasm]

667. Glucuronate transport in via proton symport Indanyl Glucuronide M1, periplasmatic (INV_M1t2pp)
   proton [periplasm] + Indanyl Glucuronide M1 [periplasm] → proton [cytosol] + Indanyl Glucuronide M1 [cytosol]

668. beta-glucuronidase reaction product export Indinavir, periplasmatic (INVtepp)
   Indinavir [cytosol] → Indinavir [periplasm]

669. Indinavir diffusion extracellular to periplasm (INVtex)
   Indinavir [extracellular space] ⇌ Indinavir [periplasm]

670. Isethionic acid diffusion extracellular to periplasm (ISETACtex)
   Isethionic acid [extracellular space] ⇌ Isethionic acid [periplasm]

671. isethionate transport via ABC system, periplasmatic (ISETACabcpp)
   ATP [cytosol] + Water [cytosol] + Isethionic acid [periplasm] → ADP [cytosol] + proton [cytosol] + Isethionic acid [cytosol] + hydrogenphosphate [cytosol]

672. Isoniazid diffusion extracellular to periplasm (ISNZDtex)
   Isoniazid [extracellular space] ⇌ Isoniazid [periplasm]

673. Isoniazid permease, periplasmatic (ISNZDppp)
   Isoniazid [periplasm] ⇌ Isoniazid [cytosol]

674. Isosorbide 5-Mononitrate 2-Beta-D-Glucuronide diffusion extracellular to periplasm (ISOSORBIDE_5MN_GLCtex)
   Isosorbide 5-Mononitrate 2-Beta-D-Glucuronide [extracellular space] ⇌ Isosorbide 5-Mononitrate 2-Beta-D-Glucuronide [periplasm]

675. Glucuronate transport in via proton symport Isosorbide 5-Mononitrate 2-Beta-D-Glucuronide, periplasmatic (ISOSORBIDE_5MN_GLCt2pp)
   proton [periplasm] + Isosorbide 5-Mononitrate 2-Beta-D-Glucuronide [periplasm] → proton [cytosol] + Isosorbide 5-Mononitrate 2-Beta-D-Glucuronide [cytosol]

676. beta-glucuronidase reaction product export Isosorbide 5-Mononitrate, periplasmatic (ISOSORBIDE_5MNtepp)
   Isosorbide 5-Mononitrate [cytosol] → Isosorbide 5-Mononitrate [periplasm]

677. Isosorbide 5-Mononitrate  diffusion extracellular to periplasm (ISOSORBIDE_5MNtex)
   Isosorbide 5-Mononitrate [extracellular space] ⇌ Isosorbide 5-Mononitrate [periplasm]

678. Ketoprofen Glucuronide diffusion extracellular to periplasm (KPROFEN_GLCtex)
   Ketoprofen Glucuronide [extracellular space] ⇌ Ketoprofen Glucuronide [periplasm]

679. Glucuronate transport in via proton symport Ketoprofen Glucuronide, periplasmatic (KPROFEN_GLCt2pp)
   proton [periplasm] + Ketoprofen Glucuronide [periplasm] → proton [cytosol] + Ketoprofen Glucuronide [cytosol]

680. beta-glucuronidase reaction product export Ketoprofen (2-(3-Benzoylphenyl)Propionic Acid), periplasmatic (KPROFENtepp)
   Ketoprofen (2-(3-Benzoylphenyl)Propionic Acid) [cytosol] → Ketoprofen (2-(3-Benzoylphenyl)Propionic Acid) [periplasm]

681. Ketoprofen (2-(3-Benzoylphenyl)Propionic Acid) diffusion extracellular to periplasm (KPROFENtex)
   Ketoprofen (2-(3-Benzoylphenyl)Propionic Acid) [extracellular space] ⇌ Ketoprofen (2-(3-Benzoylphenyl)Propionic Acid) [periplasm]

682. potassium diffusion extracellular to periplasm (Ktex)
   potassium [extracellular space] ⇌ potassium [periplasm]

683. potassium transport via uniport reversible (facilitated diffusion), periplasmatic (Kt1rpp)
   potassium [periplasm] ⇌ potassium [cytosol]

684. potassium proton antiporter irreversible, periplasmatic (Kt3pp)
   proton [periplasm] + potassium [cytosol] → proton [cytosol] + potassium [periplasm]

685. Lactulose diffusion extracellular to periplasm (LACTLtex)
   Lactulose [extracellular space] ⇌ Lactulose [periplasm]

686. Lactulose transport via proton symport, periplasmatic (LACTLtpp)
   proton [periplasm] + Lactulose [periplasm] ⇌ proton [cytosol] + Lactulose [cytosol]

687. D-lactate diffusion extracellular to periplasm (LAC_Dtex)
   D-lactate [extracellular space] ⇌ D-lactate [periplasm]

688. D-Lactate Transport via Proton Symport, periplasmatic (D_LACt2pp)
   proton [periplasm] + D-lactate [periplasm] ⇌ proton [cytosol] + D-lactate [cytosol]

689. L-lactate diffusion extracellular to periplasm (LAC_Ltex)
   L-lactate [extracellular space] ⇌ L-lactate [periplasm]

690. L-Lactate Reversible Transport via Proton Symport, periplasmatic (L_LACt2rpp)
   proton [periplasm] + L-lactate [periplasm] ⇌ proton [cytosol] + L-lactate [cytosol]

691. Lactose diffusion extracellular to periplasm (LCTStex)
   Lactose [extracellular space] ⇌ Lactose [periplasm]

692. lactose transport via ABC system (import), periplasmatic (LCTSabcpp)
   ATP [cytosol] + Water [cytosol] + Lactose [periplasm] → ADP [cytosol] + proton [cytosol] + Lactose [cytosol] + hydrogenphosphate [cytosol]

693. Lactose transport via proton symport, periplasmatic (LCTStpp)
   proton [periplasm] + Lactose [periplasm] ⇌ proton [cytosol] + Lactose [cytosol]

694. L-cysteate(1-) diffusion extracellular to periplasm (LCYSTtex)
   L-cysteate(1-) [extracellular space] ⇌ L-cysteate(1-) [periplasm]

695. L-cysteate transport via ABC system, periplasmatic (LCYSTabcpp)
   L-cysteate(1-) [periplasm] + ATP [cytosol] + Water [cytosol] → L-cysteate(1-) [cytosol] + ADP [cytosol] + proton [cytosol] + hydrogenphosphate [cytosol]

696. L-leucine diffusion extracellular to periplasm (LEU_Ltex)
   L-leucine [extracellular space] ⇌ L-leucine [periplasm]

697. L-leucine transport via ABC system, periplasmatic (LEUabcpp)
   ATP [cytosol] + Water [cytosol] + L-leucine [periplasm] → ADP [cytosol] + proton [cytosol] + L-leucine [cytosol] + hydrogenphosphate [cytosol]

698. L-leucine reversible transport via proton symport, periplasmatic (LEUt2rpp)
   proton [periplasm] + L-leucine [periplasm] ⇌ proton [cytosol] + L-leucine [cytosol]

699. beta-glucuronidase reaction product export Losartan-E3174/ losartan-M6, periplasmatic (LST4EXPtepp)
   Losartan-E3174/ losartan-M6 [cytosol] → Losartan-E3174/ losartan-M6 [periplasm]

700. Losartan-E3174/ losartan-M6 diffusion extracellular to periplasm (LST4EXPtex)
   Losartan-E3174/ losartan-M6 [extracellular space] ⇌ Losartan-E3174/ losartan-M6 [periplasm]

701. Losartan-N1-glucuronide diffusion extracellular to periplasm (LSTN1GLUCtex)
   Losartan-N1-glucuronide [extracellular space] ⇌ Losartan-N1-glucuronide [periplasm]

702. Glucuronate transport in via proton symport Losartan-N1-glucuronide, periplasmatic (LSTN1GLUCt2pp)
   proton [periplasm] + Losartan-N1-glucuronide [periplasm] → proton [cytosol] + Losartan-N1-glucuronide [cytosol]

703. Losartan-M4 (glucuronide derivative) diffusion extracellular to periplasm (LSTNM4tex)
   Losartan-M4 (glucuronide derivative) [extracellular space] ⇌ Losartan-M4 (glucuronide derivative) [periplasm]

704. Glucuronate transport in via proton symport Losartan-M4 (glucuronide derivative), periplasmatic (LSTNM4t2pp)
   proton [periplasm] + Losartan-M4 (glucuronide derivative) [periplasm] → proton [cytosol] + Losartan-M4 (glucuronide derivative) [cytosol]

705. Losartan-N2-glucuronide / Losartan-M7 diffusion extracellular to periplasm (LSTNM7tex)
   Losartan-N2-glucuronide / Losartan-M7 [extracellular space] ⇌ Losartan-N2-glucuronide / Losartan-M7 [periplasm]

706. Glucuronate transport in via proton symport Losartan-N2-glucuronide / Losartan-M7, periplasmatic (LSTNM7t2pp)
   proton [periplasm] + Losartan-N2-glucuronide / Losartan-M7 [periplasm] → proton [cytosol] + Losartan-N2-glucuronide / Losartan-M7 [cytosol]

707. beta-glucuronidase reaction product export Losartan, periplasmatic (LSTNtepp)
   Losartan [cytosol] → Losartan [periplasm]

708. Losartan diffusion extracellular to periplasm (LSTNtex)
   Losartan [extracellular space] ⇌ Losartan [periplasm]

709. L-lysine diffusion extracellular to periplasm (LYS_Ltex)
   L-lysine [extracellular space] ⇌ L-lysine [periplasm]

710. L-lysine reversible transport via proton symport, periplasmatic (LYSt2rpp)
   proton [periplasm] + L-lysine [periplasm] ⇌ proton [cytosol] + L-lysine [cytosol]

711. L-lysine transport out via proton antiport (cytoplasm to extracellular), periplasmatic (LYSt3pp)
   proton [periplasm] + L-lysine [cytosol] → proton [cytosol] + L-lysine [periplasm]

712. Glycodeoxycholic Acid diffusion extracellular to periplasm (M01989tex)
   Glycodeoxycholic Acid [extracellular space] ⇌ Glycodeoxycholic Acid [periplasm]

713. Maltohexaose diffusion extracellular to periplasm (MALTHXtex)
   Maltohexaose [extracellular space] ⇌ Maltohexaose [periplasm]

714. maltohexaose transport via ABC system, periplasmatic (MALTHXabcpp)
   ATP [cytosol] + Water [cytosol] + Maltohexaose [periplasm] → ADP [cytosol] + proton [cytosol] + Maltohexaose [cytosol] + hydrogenphosphate [cytosol]

715. maltotriose diffusion extracellular to periplasm (MALTTRtex)
   maltotriose [extracellular space] ⇌ maltotriose [periplasm]

716. Maltotriose transport via ABC system, periplasmatic (MALTTRabcpp), EC 3.6.3
   ATP [cytosol] + Water [cytosol] + maltotriose [periplasm] → ADP [cytosol] + proton [cytosol] + maltotriose [cytosol] + hydrogenphosphate [cytosol]

717. Maltose diffusion extracellular to periplasm (MALTtex)
   Maltose [extracellular space] ⇌ Maltose [periplasm]

718. maltose transport via ABC system, periplasmatic (MALTabcpp), EC 3.6.3.19
   ATP [cytosol] + Water [cytosol] + Maltose [periplasm] → ADP [cytosol] + proton [cytosol] + Maltose [cytosol] + hydrogenphosphate [cytosol]

719. maltose transport via PEP:Pyr PTS, periplasmatic (MALTptspp)
   Maltose [periplasm] + Phosphoenolpyruvate [cytosol] → Maltose 6-phosphate [cytosol] + Pyruvate [cytosol]

720. (S)-malate(2-) diffusion extracellular to periplasm (MAL_Ltex)
   L-malate [extracellular space] ⇌ L-malate [periplasm]

721. Malate transport via proton symport (2 H), periplasmatic (MALt2_2pp)
   2 proton [periplasm] + L-malate [periplasm] → 2 proton [cytosol] + L-malate [cytosol]

722. L-malate reversible transport via proton symport, periplasmatic (MALt2rpp)
   proton [periplasm] + L-malate [periplasm] ⇌ proton [cytosol] + L-malate [cytosol]

723. D-Mannose 6-phosphate diffusion extracellular to periplasm (MAN6Ptex)
   D-Mannose 6-phosphate [extracellular space] ⇌ D-Mannose 6-phosphate [periplasm]

724. Mannose-6-phosphate transport via phosphate antiport, periplasmatic (MAN6Pt6_2pp)
   D-Mannose 6-phosphate [periplasm] + 2 hydrogenphosphate [cytosol] → D-Mannose 6-phosphate [cytosol] + 2 hydrogenphosphate [periplasm]

725. mannotriose (beta-1,4) diffusion extracellular to periplasm (MANTRtex)
   mannotriose (beta-1,4) [extracellular space] ⇌ mannotriose (beta-1,4) [periplasm]

726. mannotriose transport via ABC transporter, periplasmatic (MANTRabcpp)
   ATP [cytosol] + Water [cytosol] + mannotriose (beta-1,4) [periplasm] → ADP [cytosol] + proton [cytosol] + mannotriose (beta-1,4) [cytosol] + hydrogenphosphate [cytosol]

727. D-Mannose diffusion extracellular to periplasm (MANtex)
   D-Mannose [extracellular space] ⇌ D-Mannose [periplasm]

728. mannose transport via ABC transporter, periplasmatic (MANabcpp)
   ATP [cytosol] + Water [cytosol] + D-Mannose [periplasm] → ADP [cytosol] + proton [cytosol] + D-Mannose [cytosol] + hydrogenphosphate [cytosol]

729. D-mannose transport via PEP:Pyr PTS, periplasmatic (MANptspp)
   D-Mannose [periplasm] + Phosphoenolpyruvate [cytosol] → D-Mannose 6-phosphate [cytosol] + Pyruvate [cytosol]

730. Midazolam-Glucuronide diffusion extracellular to periplasm (MDZGLCtex)
   Midazolam-Glucuronide [extracellular space] ⇌ Midazolam-Glucuronide [periplasm]

731. Glucuronate transport in via proton symport Midazolam-glucuronide, periplasmatic (MDZGLCt2pp)
   proton [periplasm] + Midazolam-Glucuronide [periplasm] → proton [cytosol] + Midazolam-Glucuronide [cytosol]

732. Midazolam Glucuronide diffusion extracellular to periplasm (MDZ_GLCtex)
   Midazolam Glucuronide [extracellular space] ⇌ Midazolam Glucuronide [periplasm]

733. Glucuronate transport in via proton symport Midazolam Glucuronide, periplasmatic (MDZ_GLCt2pp)
   proton [periplasm] + Midazolam Glucuronide [periplasm] → proton [cytosol] + Midazolam Glucuronide [cytosol]

734. beta-glucuronidase reaction product export Midazolam, periplasmatic (MDZtepp)
   Midazolam [cytosol] → Midazolam [periplasm]

735. Midazolam diffusion extracellular to periplasm (MDZtex)
   Midazolam [extracellular space] ⇌ Midazolam [periplasm]

736. Melibiose diffusion extracellular to periplasm (MELIBtex)
   Melibiose [extracellular space] ⇌ Melibiose [periplasm]

737. Melibiose transport in via symport, reversible, periplasmatic (MELIBt2rpp)
   proton [periplasm] + Melibiose [periplasm] ⇌ proton [cytosol] + Melibiose [cytosol]

738. methanol diffusion extracellular to periplasm (MEOHtex)
   methanol [extracellular space] ⇌ methanol [periplasm]

739. Methanol Diffusion, periplasmatic (MEOHt2pp)
   methanol [periplasm] ⇌ methanol [cytosol]

740. L-methionyl-L-alanine diffusion extracellular to periplasm (METALAtex)
   L-methionyl-L-alanine [extracellular space] ⇌ L-methionyl-L-alanine [periplasm]

741. L-methionyl-L-alanine transport via ABC system, periplasmatic (METALAabcpp)
   ATP [cytosol] + Water [cytosol] + L-methionyl-L-alanine [periplasm] → ADP [cytosol] + proton [cytosol] + L-methionyl-L-alanine [cytosol] + hydrogenphosphate [cytosol]

742. L-methionine-R-sulfoxide diffusion extracellular to periplasm (METSOX_R_Ltex)
   L-methionine-R-sulfoxide [extracellular space] ⇌ L-methionine-R-sulfoxide [periplasm]

743. L-methionine R-oxide transport via ABC system, periplasmatic (METSOX2abcpp)
   ATP [cytosol] + Water [cytosol] + L-methionine-R-sulfoxide [periplasm] → ADP [cytosol] + proton [cytosol] + L-methionine-R-sulfoxide [cytosol] + hydrogenphosphate [cytosol]

744. L-Methionine Sulfoxide diffusion extracellular to periplasm (METSOX_S_Ltex)
   L-Methionine Sulfoxide [extracellular space] ⇌ L-Methionine Sulfoxide [periplasm]

745. L-methionine S-oxide transport via ABC system, periplasmatic (METSOX1abcpp)
   ATP [cytosol] + Water [cytosol] + L-Methionine Sulfoxide [periplasm] → ADP [cytosol] + proton [cytosol] + L-Methionine Sulfoxide [cytosol] + hydrogenphosphate [cytosol]

746. D-Methionine diffusion extracellular to periplasm (MET_Dtex)
   D-Methionine [extracellular space] ⇌ D-Methionine [periplasm]

747. D-methionine transport via ABC system, periplasmatic (METDabcpp)
   ATP [cytosol] + Water [cytosol] + D-Methionine [periplasm] → ADP [cytosol] + proton [cytosol] + D-Methionine [cytosol] + hydrogenphosphate [cytosol]

748. L-methionine diffusion extracellular to periplasm (MET_Ltex)
   L-methionine [extracellular space] ⇌ L-methionine [periplasm]

749. L-methionine transport via ABC system, periplasmatic (METabcpp)
   ATP [cytosol] + Water [cytosol] + L-methionine [periplasm] → ADP [cytosol] + proton [cytosol] + L-methionine [cytosol] + hydrogenphosphate [cytosol]

750. magnesium diffusion extracellular to periplasm (MG2tex)
   magnesium [extracellular space] ⇌ magnesium [periplasm]

751. magnesium transport via ABC system, periplasmatic (MG2abcpp)
   ATP [cytosol] + Water [cytosol] + magnesium [periplasm] → ADP [cytosol] + proton [cytosol] + magnesium [cytosol] + hydrogenphosphate [cytosol]

752. magnesium transport in/out via permease (no H+), periplasmatic (MGt5pp)
   magnesium [cytosol] ⇌ magnesium [periplasm]

753. Misonidazole Glucuronide diffusion extracellular to periplasm (MISO_GLCtex)
   Misonidazole Glucuronide [extracellular space] ⇌ Misonidazole Glucuronide [periplasm]

754. Glucuronate transport in via proton symport Misonidazole Glucuronide, periplasmatic (MISO_GLCt2pp)
   proton [periplasm] + Misonidazole Glucuronide [periplasm] → proton [cytosol] + Misonidazole Glucuronide [cytosol]

755. beta-glucuronidase reaction product export Misonidazole, periplasmatic (MISOtepp)
   Misonidazole [cytosol] → Misonidazole [periplasm]

756. Misonidazole diffusion extracellular to periplasm (MISOtex)
   Misonidazole [extracellular space] ⇌ Misonidazole [periplasm]

757. Menaquinone Secretion/ Uptake (Menaquinone 8), periplasmatic (MK8tpp)
   Menaquinone 8 [cytosol] ⇌ Menaquinone 8 [periplasm]

758. Menaquinone 8 diffusion extracellular to periplasm (MQN8tex)
   Menaquinone 8 [extracellular space] ⇌ Menaquinone 8 [periplasm]

759. Mn2+ diffusion extracellular to periplasm (MN2tex)
   Mn2+ [extracellular space] ⇌ Mn2+ [periplasm]

760. manganese transport in via proton symport, periplasmatic (MNt2pp)
   proton [periplasm] + Mn2+ [periplasm] → proton [cytosol] + Mn2+ [cytosol]

761. D-Mannitol diffusion extracellular to periplasm (MNLtex)
   D-Mannitol [extracellular space] ⇌ D-Mannitol [periplasm]

762. mannitol transport via PEP:Pyr PTS, periplasmatic (MNLptspp)
   D-Mannitol [periplasm] + Phosphoenolpyruvate [cytosol] → D-Mannitol 1-phosphate [cytosol] + Pyruvate [cytosol]

763. 3-(n-Morpholino)Propanesulfonic Acid diffusion extracellular to periplasm (MOPStex)
   3-(n-Morpholino)Propanesulfonic Acid [extracellular space] ⇌ 3-(n-Morpholino)Propanesulfonic Acid [periplasm]

764. MOPS transport via ABC system, periplasmatic (MOPSabcpp)
   ATP [cytosol] + Water [cytosol] + 3-(n-Morpholino)Propanesulfonic Acid [periplasm] → ADP [cytosol] + proton [cytosol] + 3-(n-Morpholino)Propanesulfonic Acid [cytosol] + hydrogenphosphate [cytosol]